One subsystem of LIHC (SysBioChalmers/EnzymeConstrained_humanModels), a genome-scale metabolic model of Homo sapiens: 21 reactions and 41 genes.

1. HMR_0001, EC 3.1.1.34, 3.1.1.23
   chylomicron → chylomicron remnant + 77243 TAG-chylomicron pool  (extracellular)
   Genes: MGLL or ABHD12 or SDC1 or HSPG2 or ABHD6 or LPL or GPIHBP1
   Evidence: PMID 3942763, 1279089, 5057882, 8728311, 16200213

2. Lipoprotein Lipase, EC 3.1.1.34
   H2O + TAG-chylomicron pool → 1,2-diacylglycerol-chylomicron pool + fatty acid-chylomicron pool  (extracellular)
   Genes: LPL

3. Triacylglycerol Lipase, EC 3.1.1.3
   1,2-diacylglycerol-chylomicron pool + H2O → 1-acylglycerol-chylomicron pool + fatty acid-chylomicron pool  (extracellular)
   Genes: PNPLA4 or LIPE or PNPLA3 or LIPG or AADAC or DAGLA or DAGLB or LIPC or CEL or PNLIP or PNPLA2 or LIPF or PNLIPRP1 or PNLIPRP3 or PNLIPRP2

4. HMR_0005, EC 3.1.1.23
   1-acylglycerol-chylomicron pool + H2O → fatty acid-LD-TG1 pool + glycerol  (cytosol)
   Genes: MGLL or ABHD12 or ABHD6

5. HMR_0449, EC 1.1.5.3
   FAD + sn-glycerol-3-phosphate → DHAP + FADH2  (mitochondria)
   Genes: GPD2
   Evidence: PMID 7821823, 8687421, 8163052

6. HMR_0668, EC 3.1.1.3
   1,2-diacylglycerol-LD-PI pool + H2O → 1-acylglycerol-LD-PI pool + fatty acid-LD-PI pool  (cytosol)
   Genes: PNPLA4 or LIPE or PNPLA3 or LIPG or AADAC or DAGLA or DAGLB or LIPC or CEL or PNLIP or PNPLA2 or LIPF or PNLIPRP1 or PNLIPRP3 or PNLIPRP2
   Evidence: PMID 11812220, 15224187

7. HMR_0683, EC 3.1.1.23
   1-acylglycerol-LD-PI pool + H2O → fatty acid-LD-PI pool + glycerol  (cytosol)
   Genes: MGLL or ABHD12 or ABHD6
   Evidence: PMID 15272052, 8526865, 889853, 9341166

8. HMR_0669, EC 3.1.1.3
   1,2-diacylglycerol-LD-PC pool + H2O → 1-acylglycerol-LD-PC pool + fatty acid-LD-PC pool  (cytosol)
   Genes: PNPLA4 or LIPE or PNPLA3 or LIPG or AADAC or DAGLA or DAGLB or LIPC or CEL or PNLIP or PNPLA2 or LIPF or PNLIPRP1 or PNLIPRP3 or PNLIPRP2
   Evidence: PMID 11812220, 15224187

9. HMR_0680, EC 3.1.1.23
   1-acylglycerol-LD-PC pool + H2O → fatty acid-LD-PC pool + glycerol  (cytosol)
   Genes: MGLL or ABHD12 or ABHD6
   Evidence: PMID 15272052, 8526865, 889853, 9341166

10. HMR_0670, EC 3.1.1.3
   1,2-diacylglycerol-LD-PE pool + H2O → 1-acylglycerol-LD-PE pool + fatty acid-LD-PE pool  (cytosol)
   Genes: PNPLA4 or LIPE or PNPLA3 or LIPG or AADAC or DAGLA or DAGLB or LIPC or CEL or PNLIP or PNPLA2 or LIPF or PNLIPRP1 or PNLIPRP3 or PNLIPRP2
   Evidence: PMID 11812220, 15224187

11. HMR_0681, EC 3.1.1.23
   1-acylglycerol-LD-PE pool + H2O → fatty acid-LD-PE pool + glycerol  (cytosol)
   Genes: MGLL or ABHD12 or ABHD6
   Evidence: PMID 15272052, 8526865, 889853, 9341166

12. HMR_0671, EC 3.1.1.3
   1,2-diacylglycerol-LD-PS pool + H2O → 1-acylglycerol-LD-PS pool + fatty acid-LD-PS pool  (cytosol)
   Genes: PNPLA4 or LIPE or PNPLA3 or LIPG or AADAC or DAGLA or DAGLB or LIPC or CEL or PNLIP or PNPLA2 or LIPF or PNLIPRP1 or PNLIPRP3 or PNLIPRP2
   Evidence: PMID 11812220, 15224187

13. HMR_0682, EC 3.1.1.23
   1-acylglycerol-LD-PS pool + H2O → fatty acid-LD-PS pool + glycerol  (cytosol)
   Genes: MGLL or ABHD12 or ABHD6
   Evidence: PMID 15272052, 8526865, 889853, 9341166

14. Triacylglycerol Lipase, EC 3.1.1.3
   1,2-diacylglycerol-LD-SM pool + H2O → 1-acylglycerol-LD-SM pool + fatty acid-LD-SM pool  (cytosol)
   Genes: PNPLA4 or LIPE or PNPLA3 or LIPG or AADAC or DAGLA or DAGLB or LIPC or CEL or PNLIP or PNPLA2 or LIPF or PNLIPRP1 or PNLIPRP3 or PNLIPRP2
   Evidence: PMID 11812220, 15224187

15. HMR_0684, EC 3.1.1.23
   1-acylglycerol-LD-SM pool + H2O → fatty acid-LD-SM pool + glycerol  (cytosol)
   Genes: MGLL or ABHD12 or ABHD6
   Evidence: PMID 15272052, 8526865, 889853, 9341166

16. HMR_7588, EC 2.3.1.42
   acyl-CoA-LD-TG2 pool + DHAP → acylglycerone-phosphate + CoA  (cytosol)
   Genes: GNPAT

17. HMR_0604, EC 2.7.1.107
   1,2-diacylglycerol-LD-TAG pool + ATP → ADP + H+ + phosphatidate-LD-TAG pool  (cytosol)
   Genes: DGKG or DGKA or DGKD or DGKH or DGKB or DGKQ or DGKZ or DGKE or DGKI or DGKK or ENSG00000280873

18. HMR_0605, EC 2.3.1.20, 2.3.1.22
   1,2-diacylglycerol-LD-TAG pool + acyl-CoA-LD-TG3 pool → CoA + TAG-LD pool  (cytosol)
   Genes: DGAT2 or MOGAT3 or MOGAT1 or MOGAT2 or DGAT1 or ENSG00000285482
   Evidence: PMID 9789033

19. HMR_0665, EC 3.1.1.3
   H2O + TAG-LD pool → 1,2-diacylglycerol-LD-TAG pool + fatty acid-LD-TG3 pool  (cytosol)
   Genes: PNPLA4 or LIPE or PNPLA3 or LIPG or AADAC or DAGLA or DAGLB or LIPC or CEL or PNLIP or PNPLA2 or LIPF or PNLIPRP1 or PNLIPRP3 or PNLIPRP2
   Evidence: PMID 11812220, 15224187

20. HMR_0667, EC 3.1.1.3
   1,2-diacylglycerol-LD-TAG pool + H2O → 1-acylglycerol-LD-TG1 pool + fatty acid-LD-TG2 pool  (cytosol)
   Genes: PNPLA4 or LIPE or PNPLA3 or LIPG or AADAC or DAGLA or DAGLB or LIPC or CEL or PNLIP or PNPLA2 or LIPF or PNLIPRP1 or PNLIPRP3 or PNLIPRP2
   Evidence: PMID 11812220, 15224187

21. HMR_0679, EC 3.1.1.23
   1-acylglycerol-LD-TG1 pool + H2O → fatty acid-LD-TG1 pool + glycerol  (cytosol)
   Genes: MGLL or ABHD12 or ABHD6
   Evidence: PMID 15272052, 8526865, 889853, 9341166

Genes: MGLL, ABHD12, SDC1, HSPG2, ABHD6, LPL, GPIHBP1, PNPLA4, LIPE, PNPLA3, LIPG, AADAC, DAGLA, DAGLB, LIPC, CEL, PNLIP, PNPLA2, LIPF, PNLIPRP1, PNLIPRP3, PNLIPRP2, GPD2, DGKG, DGKA, DGKD, DGKH, DGKB, DGKQ, DGKZ, DGKE, DGKI, DGKK, ENSG00000280873, DGAT2, MOGAT3, MOGAT1, MOGAT2, DGAT1, ENSG00000285482, GNPAT

Subsystem: Acylglycerides metabolism